modelGb1_bin16 (Angione-Lab/XTREAM-WP2-metabolic-modelling), a genome-scale metabolic model of an organism or community that the file does not name: subsystems with one or two reactions
The model file names no subsystems; reactions are grouped by the subsystem or pathway that their identifiers have in BiGG, VMH, KEGG or MetaCyc, so a group may be only a fragment of its pathway.

3PG transport
- 3-Phospho-D-glycerate [extracellular space] + H+ [extracellular space] -> 3-Phospho-D-glycerate [cytosol] + H+ [cytosol]. 3 Phospho D glycerate transport inout via proton symport, no gene assigned.

Pyruvate metabolism
- Acetaldehyde + Coenzyme A + Nicotinamide adenine dinucleotide <-> Acetyl-CoA + H+ + Nicotinamide adenine dinucleotide - reduced in the cytosol. Acetaldehyde dehydrogenase (acetylating) (EC 1.2.1.10), no gene assigned.
- Acetate + Succinyl-CoA <-> Acetyl-CoA + Succinate in the cytosol. Succinyl-CoA:acetate CoA transferase (EC 2.8.3.18), no gene assigned.

Membrane Lipid Metabolism
- Acetyl-CoA + ATP + Bicarbonate -> ADP + H+ + Malonyl CoA + Phosphate in the cytosol. Acetyl-CoA carboxylase (EC 6.4.1.2), encoded by NODE_142_length_44600_cov_19_855966.

Nitrogen metabolism
- Agmatine + H2O -> N-Carbamoylputrescine + Ammonium in the cytosol. Agmatine deaminase (EC 3.5.3.12), no gene assigned.
- N-Carbamoylputrescine + 2 H2O + H+ -> Bicarbonate + Ammonium + Putrescine in the cytosol. N-carbamoylputrescine amidohydrolase, encoded by NODE_8591_length_6737_cov_16_543400.

Glycine, serine and threonine metabolism
- Glycine + H+ + Succinyl-CoA <-> 5-Amino-4-oxopentanoate + CO2 + Coenzyme A in the cytosol. ALAS, no gene assigned.
- Glycine + H+ + Lipoylprotein S2X -> S Aminomethyldihydrolipoylprotein CH6NS2X + CO2 in the cytosol. Glycine-cleavage complex (EC 1.4.4.2), encoded by NODE_227_length_36248_cov_18_298732.

Vitamin B12 and protoheme metabolism
- S-Adenosyl-L-methionine + 7 H+ + Uroporphyrinogen III -> S-Adenosyl-L-homocysteine + Precorrin-1 in the cytosol. SAMU3, encoded by NODE_3673_length_10613_cov_14_201174.
- S-Adenosyl-L-methionine + Precorrin-1 -> S-Adenosyl-L-homocysteine + Dihydrosirohydrochlorin + 8 H+ in the cytosol. ALMPC, encoded by NODE_3673_length_10613_cov_14_201174.

Ubiquinone Biosynthesis
- 2-Demethylmenaquinone 8 + S-Adenosyl-L-methionine + H+ -> S-Adenosyl-L-homocysteine + Menaquinol 8 in the cytosol. S-adenosylmethione:2-demthylmenaquinone methyltransferase (menaquinone 8), no gene assigned.

Urea cycle/amino group metabolism
- L-Arginine + H2O -> Ornithine + Urea in the cytosol. Arginase (EC 3.5.3.1), encoded by NODE_4898_length_9128_cov_19_937617.

Aromatic Compound degradation
- Coenzyme A + 4 H+ + O-Succinylbenzoyl-CoA <-> Benzoyl-CoA + Succinyl-CoA in the cytosol. Benzoylsuccinyl-CoA thiolase, no gene assigned.
- Benzoate + 4 H+ + Succinyl-CoA <-> Benzoyl-CoA + Succinate in the cytosol. Succinyl:benzoate CoA transferase, no gene assigned.

ROS Detoxification
- 2 Hydrogen peroxide -> 2 H2O + O2 in the cytosol. Catalase (EC 1.11.1.21, 1.11.1.6), encoded by NODE_183_length_39049_cov_18_200518.

Secondary transporters
- Chorismate [extracellular space] + H+ [extracellular space] -> Chorismate [cytosol] + H+ [cytosol]. Chorismate transport inout via proton symport, no gene assigned.

Sulfite metabolism
- Hydrogen cyanide + Thiosulfate -> H+ + Sulfite + Thiocyanate in the cytosol. Cyanide sulfurtransferase (EC 2.8.1.1), encoded by NODE_723_length_22730_cov_19_776053.

Glyoxylate and dicarboxylate metabolism
- 4 Hydroxy 2 oxoglutarate <-> Glyoxylate + Pyruvate in the cytosol. 2-dehydro-3-deoxy-phosphogluconate aldolase (EC 4.1.3.16, 4.1.3.42), no gene assigned.
- Glycolate + O2 -> Glyoxylate + Hydrogen peroxide in the cytosol. Glycolate oxidase (EC 1.1.3.15), encoded by NODE_627_length_24149_cov_19_080269.

Pyrimidine metabolism
- Cytidine + DUTP <-> CMP + DUDP + H+ in the cytosol. DUTP:cytidine 5'-phosphotransferase (EC 2.7.1.48), no gene assigned.
- CTP + Reduced FMN -> DCTP + FMN C17H19N4O9P + H2O in the cytosol. RNTR3_2, no gene assigned.

Lipids
- Acetoacetyl-CoA + H+ + Nicotinamide adenine dinucleotide - reduced <-> S 3 Hydroxybutyryl CoA + Nicotinamide adenine dinucleotide in the cytosol. 3 hydroxyacyl CoA dehydrogenase  acetoacetyl CoA (EC 1.1.1.35), no gene assigned.
- S 3 Hydroxybutyryl CoA <-> Crotonoyl-CoA + H2O in the cytosol. 3 hydroxyacyl CoA dehydratase  3 hydroxybutanoyl CoA (EC 4.2.1.150, 4.2.1.17, 4.2.1.55), no gene assigned.

Iron uptake and metabolism
- 2 Citrate + Iron (Fe3+) <-> Fe(III)dicitrate in the cytosol. Ferric dicitrate chelation, spontaneous (no gene).
- Iron (Fe3+) + Pyoverdine P putida specific <-> Ferrypyoverdine P putida KT2440 specific in the extracellular space. Ferripyoverdine complex formation  P putida KT2440 specific, spontaneous (no gene).

One carbon pool by folate
- S Aminomethyldihydrolipoylprotein CH6NS2X + 5,6,7,8-Tetrahydrofolate -> Dihydrolipolprotein H2S2X + 5,10-Methylenetetrahydrofolate + Ammonium in the cytosol. Glycine cleavage complex (EC 2.1.2.10), no gene assigned.

Lysine degradation
- Glutaryl-CoA mitochondria <-> Crotonoyl-CoA + CO2 + H+ in the cytosol. GCDH, no gene assigned.

Membrane Metabolism
- 5 L Glutamyl L alanine -> 5-Oxoproline + L-Alanine in the cytosol. GGLUCT2, no gene assigned.

Glycine and Serine Metabolism
- L-Serine + 5,6,7,8-Tetrahydrofolate <-> Glycine + H2O + 5,10-Methylenetetrahydrofolate in the cytosol. Glycine hydroxymethyltransferase, reversible (EC 2.1.2.1), no gene assigned.

Lysine metabolism
- ATP + Coenzyme A + Glutarate -> ADP + Glutaryl-CoA mitochondria + Phosphate in the cytosol. Glutaryl-CoA synthetase (EC 6.2.1.6), encoded by NODE_612_length_24378_cov_18_034782.

Putative Transporters
- 4-Aminobutanoate [cytosol] + L-Glutamate [extracellular space] <-> 4-Aminobutanoate [extracellular space] + L-Glutamate [cytosol]. 4-aminobutyrate/glutamate antiport, no gene assigned.

Transport, Outer Membrane
- Glutarate [extracellular space] <-> Glutarate [periplasm]. Glutarate transport via diffusion  extracellular to periplasm, no gene assigned.

DGLU transport
- D-Glutamate [extracellular space] + H+ [extracellular space] -> D-Glutamate [cytosol] + H+ [cytosol]. D glutamate transport in via proton symport, no gene assigned.

Glyoxylate Metabolism
- Glyoxylate + H+ + Nicotinamide adenine dinucleotide - reduced -> Glycolate + Nicotinamide adenine dinucleotide in the cytosol. Glycolate dehydrogenase (NAD) (EC 1.1.1.26, 1.1.1.29, 1.1.1.79), encoded by NODE_627_length_24149_cov_19_080269.

Other Amino Acid Metabolism
- L-Alanine + Reduced glutathione -> Cys Gly + 5 L Glutamyl L alanine in the cytosol. G glutamyltransferase (EC 2.3.2.2), encoded by NODE_433_length_28152_cov_19_029363.

Butanoate metabolism
- CO2 + H2O <-> H+ + Bicarbonate in the cytosol. HCO3 equilibration reaction (EC 4.2.1.1), spontaneous (no gene).

Carbohydrate Metabolism
- ATP + D-Fructose -> ADP + D-Fructose 6-phosphate + H+ in the cytosol. Hexokinase (D-fructose:ATP), no gene assigned.

Cholesterol metabolism
- Acetoacetyl-CoA + Acetyl-CoA + H2O -> Coenzyme A + H+ + Hydroxymethylglutaryl CoA in the cytosol. Hydroxymethylglutaryl CoA synthase (EC 2.3.3.10), no gene assigned.

Anaplerotic Reactions
- Isocitrate -> Glyoxylate + Succinate in the cytosol. Isocitrate lyase (EC 4.1.3.1), encoded by NODE_108_length_49058_cov_18_112238.
- Acetyl-CoA + Glyoxylate + H2O -> Coenzyme A + H+ + L-Malate in the cytosol. Malate synthase (EC 2.3.3.9), no gene assigned.

Fructose and mannose metabolism
- D-Fructose 6-phosphate + ITP -> D-Fructose 1,6-bisphosphate + H+ + IDP in the cytosol. ID6P, no gene assigned.

Carbohydrates and related molecules
- 2-Methylcitrate <-> Methylisocitrate in the cytosol. Methyl cis aconitase, no gene assigned.

Fatty Acid Metabolism
- H+ + Malonyl CoA -> Acetyl-CoA + CO2 in the cytosol. Malonyl-CoA Decarboxylase cytoplasmic (EC 4.1.1.9), no gene assigned.

Terpenoid backbone biosynthesis
- Coenzyme A + (R)-mevalonate + Nicotinamide adenine dinucleotide -> 3 H+ + Hydroxymethylglutaryl CoA + Nicotinamide adenine dinucleotide - reduced in the cytosol. MVNOR, no gene assigned.

Lipid Metabolism
- H2O + Nicotinamide adenine dinucleotide <-> AMP + NMN + 2 H+ in the cytosol. NAD diphosphatase, peroxisomal, encoded by NODE_683_length_23200_cov_16_723310.

Oxidoreduction of electron transfer metabolites
- 4.5 H+ [cytosol] + Nicotinamide adenine dinucleotide - reduced [cytosol] + Ubiquinone-8 [cytosol] -> 3.5 H+ [extracellular space] + Nicotinamide adenine dinucleotide [cytosol] + Ubiquinol-8 [cytosol]. NADH dehydrogenase (ubiquinone-8 & 3.5 protons) (EC 1.6.5.3), no gene assigned.

Other
- H+ + Ammonia <-> Ammonium in the cytosol. Ammomnium proton dissociation, spontaneous (no gene).

Glutathione metabolism
- 5-Oxoproline + ATP + 2 H2O -> ADP + L-Glutamate + H+ + Phosphate in the cytosol. 5-Oxoproline amidohydrolase (ATP-hydrolysing) (ir) (EC 3.5.2.9), encoded by NODE_612_length_24378_cov_18_034782.

Vitamin B6 metabolism
- 2-Oxoglutarate + Pyridoxamine 5'-phosphate -> D-Glutamate + Pyridoxal 5'-phosphate in the cytosol. P52O, no gene assigned.

Porphyrin and chlorophyll metabolism
- Dihydrosirohydrochlorin + Nicotinamide adenine dinucleotide phosphate -> H+ + Nicotinamide adenine dinucleotide phosphate - reduced + Sirohydrochlorin in the cytosol. PC2DHG, no gene assigned.

Glycolysis
- Coenzyme A + FMN C17H19N4O9P + H+ + Pyruvate -> Acetyl-CoA + CO2 + Reduced FMN in the cytosol. PDH2, no gene assigned.

Gluconeogenesis
- H+ + Lipoamide + Pyruvate -> S-Acetyldihydrolipoamide + CO2 in the cytosol. Pyruvate dehydrogenase (lipoamide) (EC 1.2.4.1), no gene assigned.
- S-Acetyldihydrolipoamide + Coenzyme A <-> Acetyl-CoA + Dihydrolipoamide in the cytosol. Pyruvate dehydrogenase (dihydrolipoamide) reversible (EC 2.3.1.12, 2.3.1.168), no gene assigned.

TCA cycle
- Dihydrolipoamide + Nicotinamide adenine dinucleotide -> H+ + Lipoamide + Nicotinamide adenine dinucleotide - reduced in the cytosol. Pyruvate dehydrogenase (dihydrolipoamide dehydrogenase) reversible (EC 1.8.1.4), encoded by NODE_4091_length_10044_cov_17_984483.

Pyruvate metabolism/TCA Reactions
- Bicarbonate + Phosphoenolpyruvate -> Oxaloacetate + Phosphate in the cytosol. Phosphoenolpyruvate carboxylase, no gene assigned.

Propanoate metabolism
- ATP + Bicarbonate + Propanoyl-CoA -> ADP + H+ + (S)-Methylmalonyl-CoA + Phosphate in the cytosol. Propionyl-CoA carboxylase (EC 6.4.1.3), encoded by NODE_142_length_44600_cov_19_855966.

Alternate Carbon and Nitrogen source, Amines and Polyamines Metabolism
- Putrescine + Pyruvate -> 4-Aminobutanal + L-Alanine in the cytosol. Putrescine Transaminase  pyruvate, no gene assigned.

Phenylalanine, tyrosine and tryptophan biosynthesis
- 3-Dehydroshikimate + H+ + Nicotinamide adenine dinucleotide - reduced -> Nicotinamide adenine dinucleotide + Shikimate in the cytosol. SKDH_1, no gene assigned.

Folate biosynthesis
- Folate + 2 H+ + 2 Nicotinamide adenine dinucleotide phosphate - reduced -> 2 Nicotinamide adenine dinucleotide phosphate + 5,6,7,8-Tetrahydrofolate in the cytosol. 5,6,7,8-Tetrahydrofolate:NADP+ oxidoreductase (EC 1.5.1.3), no gene assigned.

Thiamine metabolism
- ATP + Thiamin -> AMP + H+ + Thiamine diphosphate in the cytosol. Thiamine diphosphokinase (EC 2.7.6.2), no gene assigned.

Sulfur metabolism
- Oxidized glutathione + Hydrogen sulfide + Sulfite -> 2 Reduced glutathione + Thiosulfate in the cytosol. Thiosulfate Reductase (EC 2.8.1.3), no gene assigned.

PEP-dependent transporter
- H2O [cytosol] + Phosphoenolpyruvate [cytosol] + UDP-N-acetyl-3-O-(1-carboxyvinyl)-D-glucosamine [extracellular space] -> 3 H+ [cytosol] + Phosphate [cytosol] + Pyruvate [cytosol] + UDP-N-acetyl-3-O-(1-carboxyvinyl)-D-glucosamine [cytosol]. UACCpts, no gene assigned.

Amino sugar and nucleotide sugar metabolism
- H+ + Nicotinamide adenine dinucleotide - reduced + UDP-N-acetyl-3-O-(1-carboxyvinyl)-D-glucosamine -> Nicotinamide adenine dinucleotide + UDP-N-acetylmuramate in the cytosol. UAGHD, no gene assigned.

UREA CYCLE
- H2O + 2 H+ + Urea -> CO2 + 2 Ammonium in the cytosol. Urease (EC 3.5.1.5), no gene assigned.

Channel-type facilitator
- Zinc [extracellular space] -> Zinc [cytosol]. Cation Diffusion Facilitator (Cdf) Tcdb:2.A.4.2.3, no gene assigned.

Biomass and maintenance functions
- ATP + H2O -> ADP + H+ + Phosphate in the cytosol. ATP maintenance requirement (EC 3.6.1.15, 3.6.1.3, 3.6.1.5), no gene assigned.